Cardiolipin Biosynthesis CL(i-14:0/i-13:0/i-12:0/i-13:0) (SMP0062084, PW063036)

Organism: Homo sapiens
Category: Disease

Description
Cardiolipin (CL) is an important component of the inner mitochondrial membrane where it constitutes about 20% of the total lipid composition. It is essential for the optimal function of numerous enzymes that are involved in mitochondrial energy metabolism. (Wikipedia) Cardiolipin biosynthesis occurs mainly in the mitochondria, but there also exists an alternative synthesis route for CDP-diacylglycerol that takes place in the endoplasmic reticulum. This second route may supplement this pathway. All membrane-localized enzymes are coloured dark green in the image. First, dihydroxyacetone phosphate (or glycerone phosphate) from glycolysis is used by the cytosolic enzyme glycerol-3-phosphate dehydrogenase [NAD(+)] to synthesize sn-glycerol 3-phosphate. Second, the mitochondrial outer membrane enzyme glycerol-3-phosphate acyltransferase esterifies an acyl-group to the sn-1 position of sn-glycerol 3-phosphate to form 1-acyl-sn-glycerol 3-phosphate (lysophosphatidic acid or LPA). Third, the enzyme 1-acyl-sn-glycerol-3-phosphate acyltransferase converts LPA into phosphatidic acid (PA or 1,2-diacyl-sn-glycerol 3-phosphate) by esterifying an acyl-group to the sn-2 position of the glycerol backbone. PA is then transferred to the inner mitochondrial membrane to continue cardiolipin synthesis. Fourth, magnesium-dependent phosphatidate cytidylyltransferase catalyzes the conversion of PA into CDP-diacylglycerol. Fifth, CDP-diacylglycerol--glycerol-3-phosphate 3-phosphatidyltransferase synthesizes phosphatidylglycerophosphate (PGP). Sixth, phosphatidylglycerophosphatase and protein-tyrosine phosphatase dephosphorylates PGP to form phosphatidylglycerol (PG). Last, cardiolipin synthase catalyzes the synthesis of cardiolipin by transferring a phosphatidyl group from a second CDP-diacylglycerol to PG. It requires a divalent metal cation cofactor. Newly synthesized cardiolipins undergo remodeling, a process carried out by the enzyme tafazzin. A mutated tafazzin gene disrupts this post-synthetic remodeling and causes Barth syndrome (BTHS), an X-linked human disease (PMID: 16973164). BTHS patients seem to lack acyl specificity and consequently, many potential cardiolipin species can exist (PMID: 16226238).

Reactions
1. NADH + Dihydroxyacetone phosphate + Hydrogen Ion => NAD + Glycerol 3-phosphate; enzyme: Glycerol-3-phosphate dehydrogenase [NAD(+)], cytoplasmic (GPD1)
2. Isotetradecanoyl-CoA + Glycerol 3-phosphate => Coenzyme A + LPA(i-14:0/0:0); enzyme: Glycerol-3-phosphate acyltransferase 1, mitochondrial (GPAM)
3. LPA(i-14:0/0:0) + Isotridecanoyl-CoA => PA(i-14:0/i-13:0) + Coenzyme A; enzyme: 1-acyl-sn-glycerol-3-phosphate acyltransferase epsilon (AGPAT5)
4. PA(i-14:0/i-13:0) + Cytidine triphosphate => CDP-DG(i-14:0/i-13:0) + Pyrophosphate; enzyme: Phosphatidate cytidylyltransferase 2 (CDS2); EC 2.7.7.41
5. CDP-DG(i-14:0/i-13:0) + Glycerol 3-phosphate => Cytidine monophosphate + PGP(i-14:0/i-13:0); enzyme: CDP-diacylglycerol--glycerol-3-phosphate 3-phosphatidyltransferase, mitochondrial (PGS1); EC 2.7.8.5
6. Water + PGP(i-14:0/i-13:0) => PG(i-14:0/i-13:0) + Phosphate; enzyme: Phosphatidylglycerophosphatase and protein-tyrosine phosphatase 1 (PTPMT1)
7. PG(i-14:0/i-13:0) + CDP-DG(i-12:0/i-13:0) => Cytidine monophosphate + CL(i-14:0/i-13:0/i-12:0/i-13:0); enzyme: Cardiolipin synthase (CRLS1)

Linked pathways
Glycolysis via Dihydroxyacetone phosphate

Proteins
Phosphatidate cytidylyltransferase 2 (CDS2, O95674); Cardiolipin synthase (CRLS1, Q9UJA2); CDP-diacylglycerol--glycerol-3-phosphate 3-phosphatidyltransferase, mitochondrial (PGS1, Q32NB8); Glycerol-3-phosphate acyltransferase 1, mitochondrial (GPAM, Q9HCL2); Glycerol-3-phosphate dehydrogenase [NAD(+)], cytoplasmic (GPD1, P21695); Phosphatidylglycerophosphatase and protein-tyrosine phosphatase 1 (PTPMT1, Q8WUK0); 1-acyl-sn-glycerol-3-phosphate acyltransferase epsilon (AGPAT5, Q9NUQ2)

Metabolites
CDP-DG(i-12:0/i-13:0); CDP-DG(i-14:0/i-13:0); CL(i-14:0/i-13:0/i-12:0/i-13:0); Coenzyme A; Cytidine monophosphate; Cytidine triphosphate; Dihydroxyacetone phosphate; Glycerol 3-phosphate; Hydrogen Ion; Isotetradecanoyl-CoA; Isotridecanoyl-CoA; LPA(i-14:0/0:0); NAD; NADH; PA(i-14:0/i-13:0); PG(i-14:0/i-13:0); PGP(i-14:0/i-13:0); Phosphate; Pyrophosphate; Water

References
PMID 16678169, PMID 21173190, PMID 22409430, PMID 18238778, PMID 16460752, PMID 24549054, PMID 7772607, PMID 14702039, PMID 17974005